One subsystem of AGORA2 Rothia mucilaginosa NUM Rm6536, a genome-scale metabolic model of Rothia mucilaginosa NUM Rm6536, version 2.01: 9 reactions and 7 genes.

1. N-acetylneuraminate synthase, EC 2.5.1.56, 4.1.3.19
   N-acetyl-D-mannosamine + H2O + Phosphoenolpyruvate => N-acetylneuraminate + phosphate  (cytosol)
   Genes: Rothia_mucilaginosa_NUM_Rm6536__.RAST.CDS.387

2. CMP Sialic Acid Synthase, EC 2.7.7.43
   N-acetylneuraminate + CTP => CMP-N-acetyl-beta-neuraminate(2-) + Diphosphate  (cytosol)
   Genes: Rothia_mucilaginosa_NUM_Rm6536__.RAST.CDS.388

3. Glutamine-Fructose-6-Phosphate Transaminase, EC 2.6.1.16
   D-Fructose 6-phosphate + L-glutamine => D-Glucosamine 6-phosphate + L-glutamate  (cytosol)
   Genes: Rothia_mucilaginosa_NUM_Rm6536__.RAST.CDS.1226

4. UDP-N-Acetylglucosamine Diphosphorylase, EC 2.7.7.23
   N-Acetyl-D-glucosamine 1-phosphate + H+ + UTP => Diphosphate + UDP-N-acetyl-alpha-D-glucosamine(2-)  (cytosol)
   Genes: Rothia_mucilaginosa_NUM_Rm6536__.RAST.CDS.395 and Rothia_mucilaginosa_NUM_Rm6536__.RAST.CDS.395

5. UDP-N-acetylglucosamine 2-epimerase, EC 5.1.3.14
   UDP-N-acetyl-alpha-D-glucosamine(2-) <=> UDP-N-acetyl-D-mannosamine  (cytosol)

6. beta-1,4-N-acetylmannosaminyltransferase, EC 2.4.1.187
   UDP-N-acetyl-D-mannosamine + Undecaprenyl diphospho N-acetyl-glucosamine <=> N-Acetyl-beta-D-mannosaminyl-1,4-N-acetyl-D- glucosaminyldiphosphoundecaprenol + H+ + UDP  (cytosol)

7. UDP-N-Acetylglucosamine 4-Epimerase, EC 5.1.3.7
   UDP-N-acetyl-alpha-D-glucosamine(2-) <=> UDP-N-acetyl-D-galactosamine(2-)  (cytosol)
   Genes: Rothia_mucilaginosa_NUM_Rm6536__.RAST.CDS.1305

8. UDP-N-acetylglucosamine 1-carboxyvinyltransferase (EC 2.5.1.7)
   Phosphoenolpyruvate + UDP-N-acetyl-alpha-D-glucosamine(2-) <=> phosphate + UDP-N-acetyl-3-O-(1-carboxyvinyl)-D-glucosamine  (cytosol)
   Genes: Rothia_mucilaginosa_NUM_Rm6536__.RAST.CDS.1489

9. UDPgalactopyranose mutase, EC 5.4.99.9
   UDP-D-galactose(2-) => UDP-D-galacto-1,4-furanose  (cytosol)
   Genes: Rothia_mucilaginosa_NUM_Rm6536__.RAST.CDS.1379

Genes: Rothia_mucilaginosa_NUM_Rm6536__.RAST.CDS.387, Rothia_mucilaginosa_NUM_Rm6536__.RAST.CDS.388, Rothia_mucilaginosa_NUM_Rm6536__.RAST.CDS.1226, Rothia_mucilaginosa_NUM_Rm6536__.RAST.CDS.1305, Rothia_mucilaginosa_NUM_Rm6536__.RAST.CDS.1489, Rothia_mucilaginosa_NUM_Rm6536__.RAST.CDS.395, Rothia_mucilaginosa_NUM_Rm6536__.RAST.CDS.1379

Subsystem: Aminosugar metabolism